One subsystem of filtered-Reactions.tbl (DriesClose/Validation-PaRMMoSaHN), a genome-scale metabolic model of an organism or community that the file does not name: 3 reactions and 7 genes.

1. Glycolate:NAD+ oxidoreductase, EC 1.1.1.29
   NAD + Glycolate => H+ + Glyoxalate + NADH  (cytosol)
   Genes: OCPOBL_13280 or OCPOBL_20335 or OCPOBL_23775

2. D-Glycerate:NAD+ 2-oxidoreductase, EC 1.1.1.29
   NAD + Glycerate <=> H+ + NADH + Hydroxypyruvate  (cytosol)
   Genes: OCPOBL_13280 or OCPOBL_20335 or OCPOBL_23775

3. L-Arabinonate hydro-lyase, EC 4.2.1.25
   L-Arabinonate => H2O + 2-Dehydro-3-deoxy-L-pentonate  (cytosol)
   Genes: OCPOBL_03990 or OCPOBL_16680 or OCPOBL_18315 or OCPOBL_24255

Subsystem: L-arabinose degradation IV